Fatty acid biosynthesis in an organism or community that the file does not name
Subsystem of Peptoniphilus_3 (cgj-tang/MAMBO_MCMC_run), a genome-scale metabolic model of an organism or community that the file does not name. It holds 25 reactions and 7 genes.
The model file names no subsystems; reactions are grouped by the subsystem or pathway that their identifiers have in BiGG, VMH, KEGG or MetaCyc, so a group may be only a fragment of its pathway.

1. (3R)-3-Hydroxybutanoyl-[acyl-carrier-protein] hydro-lyase (rxn05330_c0), EC 2.3.1.85, 2.3.1.86, 4.2.1.58
   D-3-Hydroxyhexanoyl-[acp] <-> H2O + (2E)-Hexenoyl-[acp]  (cytosol_0)
   Genes: kb|g.2465.peg.1263

2. (3R)-3-Hydroxyoctanoyl-[acyl-carrier-protein]:NADP+ oxidoreductase (rxn05341_c0), EC 1.1.1.100, 2.3.1.85, 2.3.1.86
   NADP + (R)-3-Hydroxyoctanoyl-[acyl-carrier protein] <-> NADPH + H+ + 3-oxooctanoyl-acp  (cytosol_0)
   Genes: (kb|g.2465.peg.42) or (kb|g.2465.peg.1419)

3. (3R)-3-Hydroxypalmitoyl-[acyl-carrier-protein] hydro-lyase (rxn05335_c0), EC 2.3.1.85, 2.3.1.86, 4.2.1.59
   HMA <-> H2O + (2E)-Tetradecenoyl-[acp]  (cytosol_0)
   Genes: kb|g.2465.peg.1263

4. (3R)-3-Hydroxybutanoyl-[acyl-carrier-protein] hydro-lyase (rxn05334_c0), EC 2.3.1.85, 2.3.1.86, 4.2.1.58
   (R)-3-Hydroxyoctanoyl-[acyl-carrier protein] <-> H2O + (2E)-Octenoyl-[acp]  (cytosol_0)
   Genes: kb|g.2465.peg.1263

5. (3R)-3-Hydroxytetradecanoyl-[acyl-carrier-protein]:NADP+ (rxn05342_c0), EC 1.1.1.100, 2.3.1.85, 2.3.1.86
   NADP + HMA <-> NADPH + H+ + 3-oxotetradecanoyl-acp  (cytosol_0)
   Genes: (kb|g.2465.peg.42) or (kb|g.2465.peg.1419)

6. hexadecanoyl-ACP:[acyl-carrier-protein] transferase (rxn05458_c0)
   CoA + hexadecanoyl-acp <-> Palmitoyl-CoA + ACP  (cytosol_0)
   Genes: kb|g.2465.peg.1414

7. malonyl-ACP:[acyl-carrier-protein] transferase (rxn05465_c0), EC 2.3.1.39, 2.3.1.85, 2.3.1.86
   Malonyl-CoA + ACP <-> CoA + Malonyl-acyl-carrierprotein-  (cytosol_0)
   Genes: kb|g.2465.peg.1414

8. butyryl-[acyl-carrier protein]:malonyl-[acyl-carrier-protein] (rxn05346_c0), EC 2.3.1.179, 2.3.1.180, 2.3.1.41
   H+ + Butyryl-ACP + Malonyl-acyl-carrierprotein- -> CO2 + 3-Oxohexanoyl-[acp] + ACP  (cytosol_0)
   Genes: (kb|g.2465.peg.1368) and (kb|g.2465.peg.1336)

9. (3R)-3-Hydroxyhexanoyl-[acyl-carrier-protein]:NADP+ oxidoreductase (rxn05337_c0), EC 1.1.1.100, 2.3.1.85, 2.3.1.86
   NADP + D-3-Hydroxyhexanoyl-[acp] <-> NADPH + H+ + 3-Oxohexanoyl-[acp]  (cytosol_0)
   Genes: (kb|g.2465.peg.42) or (kb|g.2465.peg.1419)

10. acetyl-CoA:[acyl-carrier-protein] S-acetyltransferase (rxn05349_c0), EC 2.3.1.179, 2.3.1.180, 2.3.1.38
   Acetyl-CoA + ACP <-> CoA + Acetyl-ACP  (cytosol_0)
   Genes: (kb|g.2465.peg.1368) and (kb|g.2465.peg.1336)

11. Acyl-[acyl-carrier-protein]:malonyl-[acyl-carrier-protein] (rxn05347_c0), EC 2.3.1.179, 2.3.1.180, 2.3.1.41
   H+ + Malonyl-acyl-carrierprotein- + Acetyl-ACP -> CO2 + Acetoacetyl-ACP + ACP  (cytosol_0)
   Genes: (kb|g.2465.peg.1368) and (kb|g.2465.peg.1336)

12. (3R)-3-Hydroxybutanoyl-[acyl-carrier protein]:NADP+ oxidoreductase (rxn05339_c0), EC 1.1.1.100, 2.3.1.85, 2.3.1.86
   NADP + (R)-3-Hydroxybutanoyl-[acyl-carrier protein] <-> NADPH + H+ + Acetoacetyl-ACP  (cytosol_0)
   Genes: (kb|g.2465.peg.42) or (kb|g.2465.peg.1419)

13. hexanoyl-[acyl-carrier protein]:malonyl-[acyl-carrier-protein] (rxn05350_c0), EC 2.3.1.179, 2.3.1.180, 2.3.1.41
   H+ + Hexanoyl-ACP + Malonyl-acyl-carrierprotein- -> CO2 + 3-oxooctanoyl-acp + ACP  (cytosol_0)
   Genes: (kb|g.2465.peg.1368) and (kb|g.2465.peg.1336)

14. dodecanoyl-[acyl-carrier-protein]:malonyl-[acyl-carrier-protein] (rxn05345_c0), EC 2.3.1.179, 2.3.1.180, 2.3.1.41
   H+ + Dodecanoyl-ACP + Malonyl-acyl-carrierprotein- -> CO2 + 3-oxotetradecanoyl-acp + ACP  (cytosol_0)
   Genes: (kb|g.2465.peg.1368) and (kb|g.2465.peg.1336)

15. Decanoyl-[acyl-carrier protein]:malonyl-[acyl-carrier-protein] (rxn05348_c0), EC 2.3.1.179, 2.3.1.180, 2.3.1.41
   H+ + Decanoyl-ACP + Malonyl-acyl-carrierprotein- -> CO2 + 3-oxododecanoyl-acp + ACP  (cytosol_0)
   Genes: (kb|g.2465.peg.1368) and (kb|g.2465.peg.1336)

16. (3R)-3-Hydroxydodecanoyl-[acyl-carrier-protein]:NADP+ oxidoreductase (rxn05340_c0), EC 1.1.1.100, 2.3.1.85, 2.3.1.86
   NADP + D-3-Hydroxydodecanoyl-[acp] <-> NADPH + H+ + 3-oxododecanoyl-acp  (cytosol_0)
   Genes: (kb|g.2465.peg.42) or (kb|g.2465.peg.1419)

17. Tetradecanoyl-[acyl-carrier protein]:malonyl-[acyl-carrier-protein] (rxn05344_c0), EC 2.3.1.179, 2.3.1.180, 2.3.1.41
   H+ + Myristoyl-ACP + Malonyl-acyl-carrierprotein- -> CO2 + 3-oxohexadecanoyl-acp + ACP  (cytosol_0)
   Genes: (kb|g.2465.peg.1368) and (kb|g.2465.peg.1336)

18. (3R)-3-Hydroxypalmitoyl-[acyl-carrier-protein]:NADP+ oxidoreductase (rxn05336_c0), EC 1.1.1.100, 2.3.1.85, 2.3.1.86
   NADP + R-3-hydroxypalmitoyl-acyl-carrierprotein- <-> NADPH + H+ + 3-oxohexadecanoyl-acp  (cytosol_0)
   Genes: (kb|g.2465.peg.42) or (kb|g.2465.peg.1419)

19. Octanoyl-[acyl-carrier protein]:malonyl-[acyl-carrier-protein] (rxn05343_c0), EC 2.3.1.179, 2.3.1.180, 2.3.1.41
   H+ + Octanoyl-ACP + Malonyl-acyl-carrierprotein- -> CO2 + 3-oxodecanoyl-acp + ACP  (cytosol_0)
   Genes: (kb|g.2465.peg.1368) and (kb|g.2465.peg.1336)

20. (3R)-3-Hydroxydecanoyl-[acyl-carrier-protein]:NADP+ oxidoreductase (rxn05338_c0), EC 1.1.1.100, 2.3.1.85, 2.3.1.86
   NADP + (R)-3-Hydroxydecanoyl-[acyl-carrier protein] <-> NADPH + H+ + 3-oxodecanoyl-acp  (cytosol_0)
   Genes: (kb|g.2465.peg.42) or (kb|g.2465.peg.1419)

21. (3R)-3-Hydroxybutanoyl-[acyl-carrier-protein] hydro-lyase (rxn05329_c0), EC 4.2.1.58
   (R)-3-Hydroxybutanoyl-[acyl-carrier protein] <-> H2O + But-2-enoyl-[acyl-carrier protein]  (cytosol_0)
   Genes: kb|g.2465.peg.1263

22. (3R)-3-Hydroxybutanoyl-[acyl-carrier-protein] hydro-lyase (rxn05333_c0), EC 2.3.1.85, 2.3.1.86, 4.2.1.58
   (R)-3-Hydroxydecanoyl-[acyl-carrier protein] <-> H2O + (2E)-Decenoyl-[acp]  (cytosol_0)
   Genes: kb|g.2465.peg.1263

23. Acetyl-CoA:carbon-dioxide ligase (ADP-forming) (rxn00533_c0), EC 6.4.1.2
   ATP + Acetyl-CoA + H2CO3 <-> ADP + Phosphate + H+ + Malonyl-CoA  (cytosol_0)
   Genes: kb|g.2465.peg.614

24. (3R)-3-Hydroxypalmitoyl-[acyl-carrier-protein] hydro-lyase (rxn05332_c0), EC 2.3.1.85, 2.3.1.86, 4.2.1.61
   R-3-hydroxypalmitoyl-acyl-carrierprotein- <-> H2O + (2E)-Hexadecenoyl-[acp]  (cytosol_0)
   Genes: kb|g.2465.peg.1263

25. (3R)-3-Hydroxybutanoyl-[acyl-carrier-protein] hydro-lyase (rxn05331_c0), EC 2.3.1.85, 2.3.1.86, 4.2.1.58
   D-3-Hydroxydodecanoyl-[acp] <-> H2O + (2E)-Dodecenoyl-[acp]  (cytosol_0)
   Genes: kb|g.2465.peg.1263